UTI89 (PaulineGHG/aucomana): CMP-3-deoxy-D-manno-octulosonate biosynthesis
Organism: an organism or community that the file does not name
5 reactions and 8 genes.

1. D-Arabinose-5-phosphate ketol-isomerase
   aldehydo-D-arabinose 5-phosphate <=> D-ribulose 5-phosphate  (cytosol)
   Genes: (UTI89_C3633) or (UTI89_C3070)

2. RXN-16804
   aldehydo-D-arabinose 5-phosphate <=> D-arabinofuranose 5-phosphate  (cytosol)

3. 2-dehydro-3-deoxyphosphooctulonate aldolase
   D-arabinofuranose 5-phosphate + phosphoenolpyruvate + H2O => 3-deoxy-D-manno-octulosonate 8-phosphate + phosphate  (cytosol)
   Genes: (UTI89_C1409) or (UTI89_C2053)

4. 3-Deoxy-D-manno-octulosonate-8-phosphate 8-phosphohydrolase
   3-deoxy-D-manno-octulosonate 8-phosphate + H2O => 3-deoxy-α-D-manno-2-octulosonate + phosphate  (cytosol)
   Genes: UTI89_C3634

5. 3-deoxy-manno-octulosonate cytidylyltransferase
   3-deoxy-α-D-manno-2-octulosonate + CTP => CMP-3-deoxy-β-D-manno-octulosonate + diphosphate  (cytosol)
   Genes: (UTI89_C0989) or (UTI89_C3371 and UTI89_C3365)

Genes: UTI89_C0989, UTI89_C3371, UTI89_C3365, UTI89_C3633, UTI89_C3070, UTI89_C3634, UTI89_C1409, UTI89_C2053